Various types of N-glycan biosynthesis in Thermoproteus tenax (strain ATCC 35583 / NBRC 100435 / JCM 9277 / Kra 1)
Subsystem of Path2Models BMID000000140664, a genome-scale metabolic model of Thermoproteus tenax (strain ATCC 35583 / NBRC 100435 / JCM 9277 / Kra 1). It holds 1 reaction and 1 gene.
The model assigns no subsystems; reactions are grouped by the KEGG pathway of their KEGG reaction, so a group may be only a fragment of its pathway. Arrows are two-way because the pipeline did not curate directions.

- Dolichyl diphosphate + MNXM9288 ⇌ Protein asparagine + MNXM9308 in the intracellular. R05976_c (EC 2.4.99.18), encoded by TTX_RS02530.